# Cardiolipin Biosynthesis CL(18:4(6Z,9Z,12Z,15Z)/18:0/14:0/16:1(9Z)) (SMP0219437)

Organism: Homo sapiens
Category: Metabolite Pathway / Metabolic

## Description
Cardiolipin (CL) is an important component of the inner mitochondrial membrane where it constitutes about 20% of the total lipid composition. It is essential for the optimal function of numerous enzymes that are involved in mitochondrial energy metabolism (Wikipedia). Cardiolipin biosynthesis occurs mainly in the mitochondria, but there also exists an alternative synthesis route for CDP-diacylglycerol that takes place in the endoplasmic reticulum. This second route may supplement this pathway. All membrane-localized enzymes are coloured dark green in the image. First, dihydroxyacetone phosphate (or glycerone phosphate) from glycolysis is used by the cytosolic enzyme glycerol-3-phosphate dehydrogenase [NAD(+)] to synthesize sn-glycerol 3-phosphate. Second, the mitochondrial outer membrane enzyme glycerol-3-phosphate acyltransferase esterifies an acyl-group to the sn-1 position of sn-glycerol 3-phosphate to form 1-acyl-sn-glycerol 3-phosphate (lysophosphatidic acid or LPA). Third, the enzyme 1-acyl-sn-glycerol-3-phosphate acyltransferase converts LPA into phosphatidic acid (PA or 1,2-diacyl-sn-glycerol 3-phosphate) by esterifying an acyl-group to the sn-2 position of the glycerol backbone. PA is then transferred to the inner mitochondrial membrane to continue cardiolipin synthesis. Fourth, magnesium-dependent phosphatidate cytidylyltransferase catalyzes the conversion of PA into CDP-diacylglycerol. Fifth, CDP-diacylglycerol--glycerol-3-phosphate 3-phosphatidyltransferase synthesizes phosphatidylglycerophosphate (PGP). Sixth, phosphatidylglycerophosphatase and protein-tyrosine phosphatase dephosphorylates PGP to form phosphatidylglycerol (PG). Last, cardiolipin synthase catalyzes the synthesis of cardiolipin by transferring a phosphatidyl group from a second CDP-diacylglycerol to PG. It requires a divalent metal cation cofactor.

## Reactions among these elements
1. Dihydroxyacetone phosphate + NADH => Glycerol 3-phosphate + NAD; catalyst: Glycerol-3-phosphate dehydrogenase [NAD(+)], cytoplasmic (GPD1)
2. Stearidonoyl-CoA + Glycerol 3-phosphate => Coenzyme A + LysoPA(18:4(6Z,9Z,12Z,15Z)/0:0); catalyst: Glycerol-3-phosphate acyltransferase (GPAM)

## Proteins
Glycerol-3-phosphate dehydrogenase [NAD(+)], cytoplasmic (GPD1, P21695); 1-Acyl-sn-glycerol-3-phosphate acyltransferase epsilon (AGPAT5, Q9NUQ2); Phosphatidate cytidylyltransferase 2 (CDS2, O95674); CDP-diacylglycerol--glycerol-3-phosphate 3-phosphatidyltransferase, mitochondrial (PGS1, Q32NB8); Phosphatidylglycerophosphatase and protein-tyrosine phosphatase 1 (PTPMT1, Q8WUK0); Cardiolipin synthase (CRLS1, Q9UJA2); Glycerol-3-phosphate acyltransferase

## Genes in the diagram
GPAM

## Metabolites
CDP-DG(14:0/16:1(9Z)); Coenzyme A; Cytidine monophosphate; Cytidine triphosphate; Dihydroxyacetone phosphate; Glycerol 3-phosphate; Hydrogen Ion; LysoPA(18:4(6Z,9Z,12Z,15Z)/0:0); NAD; NADH; PA(18:4(6Z,9Z,12Z,15Z)/18:0); PG(16:0/16:0); Phosphate; Pyrophosphate; Stearidonoyl-CoA; Stearoyl-CoA; Water

## References
PMID 16678169, PMID 21173190, PMID 22409430, PMID 18238778, PMID 16460752, PMID 24549054, PMID 7772607, PMID 14702039, PMID 17974005